One subsystem of AGORA2 Escherichia coli KTE1, a genome-scale metabolic model of Escherichia coli KTE1, version 2.01: 33 reactions and 38 genes.

reaction | equation | compartment | EC | gene rule | PMID
acyl-CoA dehydrogenase (Isobutiryl-CoA) | 2 isobutyryl-CoA(4-) + O2 => 2 2-Methylprop-2-enoyl-CoA + 2 H2O | cytosol | 1.3.8.1 | WAS_RS06295 | -
(2S)-alpha-Leucine 2,3-aminomutase | L-leucine <=> (3R)-beta-Leucine | cytosol | - | WAS_RS19435 | -
dihydroxy-acid dehydratase (2,3-dihydroxy-3-methylbutanoate) | (R)-2,3-Dihydroxy-3-methylbutanoate => 3-methyl-2-oxobutanoate + H2O | cytosol | 4.2.1.9 | 1169315.3.4973.peg | -
3-methyl-2-oxobutanoate synthase | 3-Carboxy-3-hydroxy-4-methylpentanoate + CoA + H+ <=> 3-methyl-2-oxobutanoate + Acetyl-CoA + H2O | cytosol | 2.3.3.13, 4.1.3.12 | 1169315.3.737.peg | -
Valine Transaminase | 2-Oxoglutarate + L-valine <=> 3-methyl-2-oxobutanoate + L-glutamate | cytosol | 2.6.1.42, 2.6.1.6 | 1169315.3.4972_18.peg | -
Valine-pyruvate aminotransferase, reversible | Pyruvate + L-valine <=> 3-methyl-2-oxobutanoate + L-alanine | cytosol | 2.6.1.66 | 1169315.3.4761.peg | -
Isoleucine Transaminase | 2-Oxoglutarate + L-isoleucine <=> 3-methyl-2-oxopentanoate + L-glutamate | cytosol | 2.6.1.42 | 1169315.3.4972_18.peg | -
2-oxoisovalerate dehydrogenase (acylating; 3-methyl-2-oxopentanoate) | 3-methyl-2-oxopentanoate + CoA + NAD+ => 2-methylbutanoyl-CoA(4-) + CO2 + NADH | cytosol | 1.2.1.25 | - | -
(S)-2-methylbutanoyl-CoA:oxygen 2,3-oxidoreductase | 2 2-methylbutanoyl-CoA(4-) + O2 => 2 2-methylcrotonoyl-CoA(4-) + 2 H2O | cytosol | 1.3.8.1 | WAS_RS06295 | -
Leucine Transaminase | 2-Oxoglutarate + L-leucine <=> 4-methyl-2-oxopentanoate + L-glutamate | cytosol | 2.6.1.42, 2.6.1.6, 2.6.1.67 | 1169315.3.4972_18.peg | -
2-oxoisovalerate dehydrogenase (acylating; 4-methyl-2-oxopentaoate) | 4-methyl-2-oxopentanoate + CoA + NAD+ <=> CO2 + Isovaleryl-CoA + NADH | cytosol | 1.2.1.25 | - | -
3 hydroxyisobutyrate dehydrogenase | 3-hydroxy-2-methylpropanoate + NAD+ => 2-methyl-3-oxopropanoate + H+ + NADH | cytosol | 1.1.1.31 | WAS_RS19075 or WAS_RS11245 | -
(2R,3S)-3-methylmalate:NAD+ oxidoreductase | D-erythro-3-Methylmalate + NAD+ => 2-Oxobutanoate + CO2 + NADH | cytosol | - | 1169315.3.736.peg | -
(S)-2-Aceto-2-hydroxybutanoate pyruvate-lyase (carboxylating) | 2-Oxobutanoate + Hydroxy ethyl Thiamin diphosphate <=> (S)-2-Aceto-2-hydroxybutanoate + Thiamine diphosphate | cytosol | 2.2.1.6 | 1169315.3.4877_7.peg or 1169315.3.4878_6.peg or 1169315.3.4970_6.peg or 1169315.3.4971_7.peg or 1169315.3.742_6.peg or 1169315.3.743_7.peg | -
(S)-2-Aceto-2-hydroxybutanoate isomerase | (S)-2-Aceto-2-hydroxybutanoate <=> (R)-3-Hydroxy-3-methyl-2-oxopentanoate | cytosol | 1.1.1.86, 5.4.99.3 | (WAS_RS11585 or WP_000024951.1) or (WP_000024951.1 or WAS_RS11585) | -
(R)-2,3-Dihydroxy-3-methylpentanoate:NADP+ oxidoreductase | (R)-2,3-Dihydroxy-3-methylpentanoate + NADP+ <=> (R)-3-Hydroxy-3-methyl-2-oxopentanoate + H+ + NADPH | cytosol | 1.1.1.86 | (WAS_RS11585 or WP_000024951.1) or (WAS_RS11585 or WP_000024951.1) | -
ketol-acid reductoisomerase (2-Acetolactate) | (S)-2-Aceto-2-hydroxybutanoate + H+ + NADPH <=> (R)-2,3-Dihydroxy-3-methylpentanoate + NADP+ | cytosol | 1.1.1.86 | 1169315.3.4976.peg | -
Dihydroxy-acid dehydratase (2,3-dihydroxy-3-methylpentanoate) | (R)-2,3-Dihydroxy-3-methylpentanoate => 3-methyl-2-oxopentanoate + H2O | cytosol | 4.2.1.9 | 1169315.3.4973.peg | -
pyruvatethiamin diphosphate acetaldehydetransferase | H+ + Pyruvate + Thiamine diphosphate => CO2 + Hydroxy ethyl Thiamin diphosphate | cytosol | 2.2.1.6 | ((WAS_RS12075 or WAS_RS07105 or WAS_RS11615) and (WAS_RS11610 or WAS_RS07100 or WAS_RS12080 or WP_001252744.1)) or (WAS_RS06935 or WP_000003820.1) or WP_000168467.1 | -
2-Acetolactate pyruvate-lyase (carboxylating) | (S)-2-Acetolactate + Thiamine diphosphate <=> Hydroxy ethyl Thiamin diphosphate + Pyruvate | cytosol | 2.2.1.6 | 1169315.3.4877_7.peg or 1169315.3.4878_6.peg or 1169315.3.4970_6.peg or 1169315.3.4971_7.peg or 1169315.3.742_6.peg or 1169315.3.743_7.peg | -
acetolactate synthase | H+ + 2 Pyruvate => (S)-2-Acetolactate + CO2 | cytosol | 2.2.1.6 | WP_000168467.1 | -
(S)-2-Acetolactate isomerase | (S)-2-Acetolactate <=> 2-Oxo-3-hydroxyisovalerate | cytosol | 5.4.99.3, 1.1.1.86 | 1169315.3.4976.peg | -
ketol-acid reductoisomerase (2,3-dihydroxy-3-methylbutanoate) | (R)-2,3-Dihydroxy-3-methylbutanoate + NADP+ <=> 2-Oxo-3-hydroxyisovalerate + H+ + NADPH | cytosol | 1.1.1.86 | 1169315.3.4976.peg | -
ketol-acid reductoisomerase (2,3-dihydroxy-3-methylbutanoate) | (R)-2,3-Dihydroxy-3-methylbutanoate + NADP+ <=> (S)-2-Acetolactate + H+ + NADPH | cytosol | 1.1.1.86 | 1169315.3.4976.peg | -
Lipoamide synthase | S-Acetyldihydrolipoamide + Thiamine diphosphate => Hydroxy ethyl Thiamin diphosphate + lipoamide | cytosol | 1.2.4.1 | WP_000003820.1 or WAS_RS06935 | -
3-isopropylmalate dehydrogenase (EC 1.1.1.85) | 3-Carboxy-2-hydroxy-4-methylpentanoate + NAD+ <=> 3-Carboxy-4-methyl-2-oxopentanoate + H+ + NADH | cytosol | 1.1.1.85 | 1169315.3.736.peg | -
2-Oxo-4-methyl-3-carboxypentanoate decarboxylation | 3-Carboxy-4-methyl-2-oxopentanoate + H+ => 4-methyl-2-oxopentanoate + CO2 | cytosol | 1.1.1.85 | - | -
3-isopropylmalate dehydratase | 3-Carboxy-2-hydroxy-4-methylpentanoate <=> 2-Isopropylmaleate + H2O | cytosol | 4.2.1.33 | 1169315.3.734_16.peg or 1169315.3.735_15.peg | -
2-isopropylmalate hydratase | 2-Isopropylmaleate + H2O <=> 3-Carboxy-3-hydroxy-4-methylpentanoate | cytosol | 4.2.1.33 | 1169315.3.734_16.peg or 1169315.3.735_15.peg | -
2-Methylacetyl-CoA thiolase | 2-methylacetoacetyl-CoA(4-) + CoA => Acetyl-CoA + Propanoyl-CoA | cytosol | 2.3.1.16 | WAS_RS19070 or WP_000438702.1 or WAS_RS19650 or WP_000531919.1 or WAS_RS11250 | -
Methylmalonyl Coenzyme A Decarboxylase | H+ + (S)-methylmalonyl-CoA(5-) => CO2 + Propanoyl-CoA | cytosol | 4.1.1.9 | WP_000122074.1 or WAS_RS16300 | -
(2R,3S)-2-methylmalyl-CoA hydro-lyase (2-methylfumaryl-CoA-forming) | L-erythro-3-Methylmalyl-CoA <=> H2O + H+ + Mesaconyl-CoA | cytosol | - | WAS_RS19075 or WAS_RS11245 | -
methylmalonate-semialdehyde dehydrogenase (propanol) | CoA + NAD+ + Propanal => H+ + NADH + Propanoyl-CoA | cytosol | 1.2.1.27 | WAS_RS20705 | -

Subsystem: Valine, leucine, and isoleucine metabolism